One subsystem of AA1 (Toepfer-Lab/C7-maize-syncom), a genome-scale metabolic model of an organism or community that the file does not name: 8 reactions and 2 genes.
The model file names no subsystems; reactions are grouped by the subsystem or pathway that their identifiers have in BiGG, VMH, KEGG or MetaCyc, so a group may be only a fragment of its pathway.

reaction | equation | compartment | EC | gene rule | PMID
NADH hydratase | H2O + Nicotinamide adenine dinucleotide - reduced => (R)-NADHX | cytosol | - | WP_079222994.1 (can also be spontaneous) | -
NADHX epimerase | Adenosine 5'-(3-{5-[(2S)-5-carbamoyl-2-hydroxy-3,4-dihydropyridin-1-yl]-5-deoxy-?-D-ribofuranosyl} dihydrogen diphosphate) <=> (R)-NADHX | cytosol | - | WP_079222549.1 | -
NADH hydratase | H2O + Nicotinamide adenine dinucleotide - reduced => Adenosine 5'-(3-{5-[(2S)-5-carbamoyl-2-hydroxy-3,4-dihydropyridin-1-yl]-5-deoxy-?-D-ribofuranosyl} dihydrogen diphosphate) | cytosol | - | WP_079222994.1 (can also be spontaneous) | -
NADHX dehydratase | ADP + Adenosine 5'-(3-{5-[(2S)-5-carbamoyl-2-hydroxy-3,4-dihydropyridin-1-yl]-5-deoxy-?-D-ribofuranosyl} dihydrogen diphosphate) => AMP + H+ + Nicotinamide adenine dinucleotide - reduced + Phosphate | cytosol | - | WP_079222549.1 | -
NADPH hydratase | H2O + Nicotinamide adenine dinucleotide phosphate - reduced => (R)-NADPHX | cytosol | - | WP_079222994.1 (can also be spontaneous) | -
NADPHX epimerase | (R)-NADPHX <=> (S)-NADPHX | cytosol | - | WP_079222549.1 | -
NADPHX dehydratase | ADP + (S)-NADPHX => AMP + H+ + Nicotinamide adenine dinucleotide phosphate - reduced + Phosphate | cytosol | - | WP_079222549.1 | -
NADPH hydratase | H2O + Nicotinamide adenine dinucleotide phosphate - reduced => (S)-NADPHX | cytosol | - | WP_079222994.1 (can also be spontaneous) | -

Subsystem: Metabolite Repair